Butanoate metabolism in Saccharomyces cerevisiae S288C
Subsystem of The Consensus Genome-Scale Metabolic Model of Yeast (hongzhonglu/digital_cell_course), a genome-scale metabolic model of Saccharomyces cerevisiae S288C. It holds 4 reactions and 5 genes.

reaction | equation | compartment | EC | gene rule | PMID
r_0003: (R,R)-butanediol dehydrogenase | (R,R)-2,3-butanediol + NAD <-> (R)-acetoin + H+ + NADH | cytoplasm | 1.1.1.4 | BDH1 | -
r_0095: acetaldehyde condensation | 2 acetaldehyde -> (R)-acetoin | cytoplasm | 4.1.1.-, 4.1.1.1, 4.1.1.43, 4.1.1.74 | PDC6 or PDC1 or PDC5 | 12902239
r_4396: Acetoacetate:CoA ligase (AMP-forming) | ATP + coenzyme A + acetoacetate -> acetoacetyl-CoA + AMP + diphosphate | cytoplasm | 6.2.1.16 | - | -
r_4763: meso-2,3-butanediol dehydrogenase | NAD + meso-2,3-butanediol <-> H+ + NADH + acetoin | cytoplasm | 1.1.1.- | BDH2 or BDH1 | -